One subsystem of EMBL GEMs Acholeplasma axanthum ATCC 25176, a genome-scale metabolic model of Acholeplasma axanthum ATCC 25176: 11 reactions and 8 genes.
The model file names no subsystems; reactions are grouped by the subsystem or pathway that their identifiers have in BiGG, VMH, KEGG or MetaCyc, so a group may be only a fragment of its pathway.

1. Acetate kinase, EC 2.7.2.15
   Acetate + ATP <-> Acetyl phosphate + ADP  (cytosol)
   Genes: WP_026389971.1

2. Phosphotransacetylase, EC 2.3.1.8
   Acetyl-CoA + Phosphate <-> Acetyl phosphate + CoA  (cytosol)

3. D-Lactaldehyde NAD+ oxidoreductase (glutathione-formylating)
   Reduced glutathione + D-Lactaldehyde + NAD+ <-> H+ + (R)-S-Lactoylglutathione + NADH  (cytosol)

4. D-lactate dehydrogenase, EC 1.1.1.28
   D-Lactate + NAD+ <-> H+ + NADH + Pyruvate  (cytosol)
   Genes: WP_035375838.1

5. Pyruvate formate lyase, EC 2.3.1.54
   CoA + Pyruvate -> Acetyl-CoA + Formate  (cytosol)
   Genes: WP_035375789.1 or (WP_026390718.1 and WP_035375789.1)

6. Acetaldehyde dehydrogenase (acetylating), EC 1.2.1.10
   Acetaldehyde + CoA + NAD+ <-> Acetyl-CoA + H+ + NADH  (cytosol)
   Genes: WP_026390054.1 or WP_026391110.1

7. Acetaldehyde dehydrogenase
   Acetyl-CoA + 2 H+ + 2 NADH -> CoA + Ethanol + 2 NAD+  (cytosol)
   Genes: WP_026390054.1

8. Alcohol dehydrogenase (ethanol), EC 1.1.1.71
   Ethanol + NAD+ <-> Acetaldehyde + H+ + NADH  (cytosol)
   Genes: WP_026390054.1

9. Alcohol dehydrogenase  reverse rxn  acetaldehyde   ethanol, EC 1.1.1.71
   Acetaldehyde + H+ + NADH -> Ethanol + NAD+  (cytosol)
   Genes: WP_026390054.1

10. Pyruvate Oxidase (2)
   H+ + H2O + 1.5 O2 + Phosphate + Pyruvate -> Acetyl phosphate + CO2 + 2 Hydrogen peroxide  (cytosol)

11. Sodium transport out via ABC system, EC 3.6.3.15, 3.6.3.7
   ATP [cytosol] + H2O [cytosol] + Sodium [cytosol] -> ADP [cytosol] + H+ [cytosol] + Phosphate [cytosol] + Sodium [extracellular space]
   Genes: WP_026390791.1 and WP_026390792.1

Subsystem: Pyruvate metabolism